phosphatidylcholine acyl editing in Isoalcanivorax pacificus
Subsystem of Alcanivorax-pacificus (paromita98/RECONSTRUCTION-OF-GENOME-SCALE-METABOLIC-MODEL), a genome-scale metabolic model of Isoalcanivorax pacificus. It holds 84 reactions.

- ATP + CoA + Butyrate => PPi + H+ + AMP + Butyryl-CoA in the cytosol. Butanoate:CoA ligase (AMP-forming) (EC 6.2.1.3), no gene assigned.
- ATP + CoA + fa1 => PPi + AMP + fa1coa in the cytosol. FACOAL140(ISO) (EC 6.2.1.3), no gene assigned.
- ATP + CoA + fa4 => PPi + AMP + fa4coa in the cytosol. FACOAL150(anteiso) (EC 6.2.1.3), no gene assigned.
- ATP + CoA + fa3 => PPi + AMP + fa3coa in the cytosol. FACOAL150(ISO) (EC 6.2.1.3), no gene assigned.
- ATP + CoA + fa6 => PPi + AMP + fa6coa in the cytosol. FACOAL160(ISO) (EC 6.2.1.3), no gene assigned.
- ATP + CoA + fa12 => PPi + AMP + fa12coa in the cytosol. FACOAL170(anteiso) (EC 6.2.1.3), no gene assigned.
- ATP + CoA + fa11 => PPi + AMP + fa11coa in the cytosol. FACOAL170(ISO) (EC 6.2.1.3), no gene assigned.
- H2O + Phosphatidylethanolamine <=> H+ + Carboxylic acid + L-1-Lysophosphatidylethanolamine in the cytosol. Phosphatidylethanolamine 1-acylhydrolase (EC 3.1.1.32), no gene assigned.
- H2O + Lecithin <=> H+ + Carboxylic acid + 2-Lysolecithin in the cytosol. Phosphatidylcholine 2-acylhydrolase (EC 3.1.1.4), no gene assigned.
- H2O + Lecithin <=> H+ + Carboxylic acid + 3-Lysolecithin in the cytosol. Phosphatidylcholine 1-acylhydrolase (EC 3.1.1.32), no gene assigned.
- H2O + Plasmenylethanolamine <=> H+ + Carboxylic acid + 1-Alkenylglycerophosphoethanolamine in the cytosol. Plasmenylethanolamine 2-acylhydrolase (EC 3.1.1.4), no gene assigned.
- H2O + 1-Radyl-2-acyl-sn-glycero-3-phosphocholine <=> H+ + Carboxylic acid + 1-Alkyl-sn-glycero-3-phosphocholine in the cytosol. Plasmanylcholine 2-acylhydrolase (EC 3.1.1.4), no gene assigned.
- H2O + Plasmenylcholine <=> H+ + Carboxylic acid + 1-Alkenylglycerophosphocholine in the cytosol. Plasmenylcholine 2-acylhydrolase (EC 3.1.1.4), no gene assigned.
- H2O + Plasmenylcholine <=> H+ + 1-Alkenylglycerophosphocholine + Alkanate in the cytosol. Plasmenylcholine 2-acylhydrolase (EC 3.1.1.4), no gene assigned.
- Acyl-CoA + 1-Alkyl-sn-glycero-3-phosphocholine => H+ + CoA + 1-Radyl-2-acyl-sn-glycero-3-phosphocholine in the cytosol. Acyl-CoA:1-alkyl-sn-glycero-3-phosphocholine O-acyltransferase (EC 2.3.1.23), no gene assigned.
- 3-Lysolecithin + Fatty acid => H2O + Lecithin in the cytosol. Phosphatidylcholine 1-acylhydrolase (EC 3.1.1.32), no gene assigned.
- 2-Lysolecithin + Acyl-CoA => H+ + CoA + Lecithin in the cytosol. Acyl-CoA:1-acyl-sn-glycero-3-phosphocholine O-acyltransferase (EC 2.3.1.23), no gene assigned.
- ATP [cytosol] + CoA [cytosol] + H+ [extracellular space] + Decanoate [extracellular space] => PPi [cytosol] + 2 H+ [cytosol] + AMP [cytosol] + Decanoyl-CoA [cytosol]. fatty-acid-CoA ligase (decanoate transport via vectoral Co-A coupling) (EC 6.2.1.3), no gene assigned.
- ATP [cytosol] + CoA [cytosol] + H+ [extracellular space] + ddca [extracellular space] => PPi [cytosol] + 2 H+ [cytosol] + AMP [cytosol] + Lauroyl-CoA [cytosol]. fatty-acid-CoA ligase (dodecanoate transport via vectoral Co-A coupling) (EC 6.2.1.3), no gene assigned.
- ATP [cytosol] + CoA [cytosol] + H+ [extracellular space] + Myristic acid [extracellular space] => PPi [cytosol] + 2 H+ [cytosol] + AMP [cytosol] + Myristoyl-CoA [cytosol]. fatty-acid-CoA ligase (tetradecanoate transport via vectoral Co-A coupling) (EC 6.2.1.3), no gene assigned.
- ATP [cytosol] + CoA [cytosol] + H+ [extracellular space] + tetradecenoate [extracellular space] => PPi [cytosol] + H+ [cytosol] + AMP [cytosol] + Tetradecenoyl-CoA [cytosol]. fatty-acid-CoA ligase (tetradecenoate transport via vectoral Co-A coupling) (EC 6.2.1.3), no gene assigned.
- ATP [cytosol] + CoA [cytosol] + H+ [extracellular space] + Palmitate [extracellular space] => PPi [cytosol] + 2 H+ [cytosol] + AMP [cytosol] + Palmitoyl-CoA [cytosol]. fatty-acid-CoA ligase (hexadecanoate transport via vectoral Co-A coupling) (EC 6.2.1.3), no gene assigned.
- ATP [cytosol] + CoA [cytosol] + H+ [extracellular space] + hexadecenoate [extracellular space] => PPi [cytosol] + H+ [cytosol] + AMP [cytosol] + Hexadecenoyl-CoA [cytosol]. fatty-acid-CoA ligase (hexadecenoate transport via vectoral Co-A coupling) (EC 6.2.1.3), no gene assigned.
- ATP [cytosol] + CoA [cytosol] + H+ [extracellular space] + ocdca [extracellular space] => PPi [cytosol] + 2 H+ [cytosol] + AMP [cytosol] + strcoa [cytosol]. fatty-acid-CoA ligase (octadecanoate transport via vectoral Co-A coupling) (EC 6.2.1.3), no gene assigned.
- ATP [cytosol] + CoA [cytosol] + H+ [extracellular space] + octadecenoate [extracellular space] => PPi [cytosol] + H+ [cytosol] + AMP [cytosol] + Octadecenoyl-CoA [cytosol]. fatty-acid-CoA ligase (octadecenoate transport via vectoral Co-A coupling) (EC 6.2.1.3), no gene assigned.
- ATP [cytosol] + CoA [cytosol] + H+ [extracellular space] + Hexanoate [extracellular space] => PPi [cytosol] + 2 H+ [cytosol] + AMP [cytosol] + Hexanoyl-CoA [cytosol]. fatty-acid-CoA ligase (hexanoate transport via vectoral Co-A coupling) (EC 6.2.1.3), no gene assigned.
- ATP [cytosol] + CoA [cytosol] + H+ [extracellular space] + octanoate [extracellular space] => PPi [cytosol] + 2 H+ [cytosol] + AMP [cytosol] + Octanoyl-CoA [cytosol]. fatty-acid-CoA ligase (octanoate transport via vectoral Co-A coupling) (EC 6.2.1.3), no gene assigned.
- H2O + 1,2-didodecanoyl-sn-glycerol 3-phosphate => H+ + ddca + 2-dodecanoyl-sn-glycerol 3-phosphate in the cytosol. Phospholipase A1 (phosphatidate, n-C12:0) (periplasm) (EC 3.1.1.32), no gene assigned.
- ATP + CoA + ddca => PPi + H+ + AMP + Lauroyl-CoA in the cytosol. acyl-coenzyme A ligase (EC 6.2.1.3), no gene assigned.
- H2O + 1,2-ditetradecanoyl-sn-glycerol 3-phosphate => H+ + Myristic acid + 2-tetradecanoyl-sn-glycerol 3-phosphate in the cytosol. Phospholipase A1 (phosphatidate, n-C14:0) (periplasm) (EC 3.1.1.32), no gene assigned.
- ATP + CoA + Myristic acid => PPi + H+ + AMP + Myristoyl-CoA in the cytosol. acyl-coenzyme A ligase (EC 6.2.1.3), no gene assigned.
- H2O + 1,2-ditetradec-7-enoyl-sn-glycerol 3-phosphate => H+ + tetradecenoate + 2-tetradec-7-enoyl-sn-glycerol 3-phosphate in the cytosol. Phospholipase A1 (phosphatidate, n-C14:1) (periplasm) (EC 3.1.1.32), no gene assigned.
- H2O + 1,2-dihexadecanoyl-sn-glycerol 3-phosphate => H+ + Palmitate + 2-hexadecanoyl-sn-glycerol 3-phosphate in the cytosol. Phospholipase A1 (phosphatidate, n-C16:0) (periplasm) (EC 3.1.1.32), no gene assigned.
- ATP + CoA + Palmitate => PPi + H+ + AMP + Palmitoyl-CoA in the cytosol. Palmitate:CoA ligase (AMP-forming) (EC 6.2.1.3), no gene assigned.
- H2O + 1,2-dihexadec-9-enoyl-sn-glycerol 3-phosphate => H+ + hexadecenoate + 2-hexadec-9-enoyl-sn-glycerol 3-phosphate in the cytosol. Phospholipase A1 (phosphatidate, n-C16:1) (periplasm) (EC 3.1.1.32), no gene assigned.
- H2O + 1,2-dioctadecanoyl-sn-glycerol 3-phosphate => H+ + ocdca + 2-octadecanoyl-sn-glycerol 3-phosphate in the cytosol. Phospholipase A1 (phosphatidate, n-C18:0) (periplasm) (EC 3.1.1.32), no gene assigned.
- ATP + CoA + ocdca => PPi + H+ + AMP + strcoa in the cytosol. acyl-coenzyme A ligase (EC 6.2.1.3), no gene assigned.
- H2O + 1,2-dioctadec-11-enoyl-sn-glycerol 3-phosphate => H+ + octadecenoate + 2-octadec-11-enoyl-sn-glycerol 3-phosphate in the cytosol. Phospholipase A1 (phosphatidate, n-C18:1) (periplasm) (EC 3.1.1.32), no gene assigned.
- H2O + phosphatidylethanolamine didodecanoyl => H+ + ddca + 2-Acyl-sn-glycero-3-phosphoethanolamine dodecanoyl in the cytosol. Phospholipase A1 (phosphatidylethanolamine, n-C12:0) (periplasm) (EC 3.1.1.32), no gene assigned.
- H2O + phosphatidylethanolamine ditetradecanoyl => H+ + Myristic acid + 2-Acyl-sn-glycero-3-phosphoethanolamine tetradecanoyl in the cytosol. Phospholipase A1 (phosphatidylethanolamine, n-C14:0) (periplasm) (EC 3.1.1.32), no gene assigned.
- H2O + phosphatidylethanolamine ditetradec-7-enoyl => H+ + tetradecenoate + 2-Acyl-sn-glycero-3-phosphoethanolamine tetradec-7-enoyl in the cytosol. Phospholipase A1 (phosphatidylethanolamine, n-C14:1) (periplasm) (EC 3.1.1.32), no gene assigned.
- H2O + phosphatidylethanolamine dihexadecanoyl => H+ + Palmitate + 2-Acyl-sn-glycero-3-phosphoethanolamine (n-C16:0) in the cytosol. Phospholipase A1 (phosphatidylethanolamine, n-C16:0) (periplasm) (EC 3.1.1.32), no gene assigned.
- H2O + phosphatidylethanolamine dihexadec-9enoyl => H+ + hexadecenoate + 2-Acyl-sn-glycero-3-phosphoethanolamine hexadec-9-enoyl in the cytosol. Phospholipase A1 (phosphatidylethanolamine, n-C16:1) (periplasm) (EC 3.1.1.32), no gene assigned.
- H2O + phosphatidylethanolamine dioctadecanoyl => H+ + ocdca + 2-Acyl-sn-glycero-3-phosphoethanolamine (n-C18:0) in the cytosol. Phospholipase A1 (phosphatidylethanolamine, n-C18:0) (periplasm) (EC 3.1.1.32), no gene assigned.
- H2O + phosphatidylethanolamine dioctadec-11-enoyl => H+ + octadecenoate + 2-Acyl-sn-glycero-3-phosphoethanolamine octadec-11-enoyl in the cytosol. Phospholipase A1 (phosphatidylethanolamine, n-C18:1) (periplasm) (EC 3.1.1.32), no gene assigned.
- H2O + Phosphatidylglycerol didodecanoyl => H+ + ddca + 2-Acyl-sn-glycero-3-phosphoglycerol dodecanoyl in the cytosol. Phospholipase A1 (phosphatidylglycerol, n-C12:0) (periplasm) (EC 3.1.1.32), no gene assigned.
- H2O + Phosphatidylglycerol ditetradecanoyl => H+ + Myristic acid + 2-Acyl-sn-glycero-3-phosphoglycerol tetradecanoyl in the cytosol. Phospholipase A1 (phosphatidylglycerol, n-C14:0) (periplasm) (EC 3.1.1.32), no gene assigned.
- H2O + Phosphatidylglycerol ditetradec-7-enoyl => H+ + tetradecenoate + 2-Acyl-sn-glycero-3-phosphoglycerol tetradec-7-enoyl in the cytosol. Phospholipase A1 (phosphatidylglycerol, n-C14:1) (periplasm) (EC 3.1.1.32), no gene assigned.
- H2O + Phosphatidylglycerol dihexadecanoyl => H+ + Palmitate + 2-Acyl-sn-glycero-3-phosphoglycerol hexadecanoyl in the cytosol. Phospholipase A1 (phosphatidylglycerol, n-C16:0) (periplasm) (EC 3.1.1.32), no gene assigned.
- H2O + Phosphatidylglycerol dihexadec-9-enoyl => H+ + hexadecenoate + 2-Acyl-sn-glycero-3-phosphoglycerol hexadec-9-enoyl in the cytosol. Phospholipase A1 (phosphatidylglycerol, n-C16:1) (periplasm) (EC 3.1.1.32), no gene assigned.
- H2O + Phosphatidylglycerol dioctadecanoyl => H+ + ocdca + 2-Acyl-sn-glycero-3-phosphoglycerol octadecanoyl in the cytosol. Phospholipase A1 (phosphatidylglycerol, n-C18:0) (periplasm) (EC 3.1.1.32), no gene assigned.
- H2O + Phosphatidylglycerol dioctadec-11-enoyl => H+ + octadecenoate + 2-Acyl-sn-glycero-3-phosphoglycerol octadec-11-enoyl in the cytosol. Phospholipase A1 (phosphatidylglycerol, n-C18:1) (periplasm) (EC 3.1.1.32), no gene assigned.
- H2O + 1,2-didodecanoyl-sn-glycerol 3-phosphate => 2 H+ + ddca + 1-dodecanoyl-sn-glycerol 3-phosphate in the cytosol. Phospholipase A2 (phosphatidate, n-C12:0) (periplasm) (EC 3.1.1.4), no gene assigned.
- H2O + 1,2-ditetradecanoyl-sn-glycerol 3-phosphate => 2 H+ + Myristic acid + 1-tetradecanoyl-sn-glycerol 3-phosphate in the cytosol. Phospholipase A2 (phosphatidate, n-C14:0) (periplasm) (EC 3.1.1.4), no gene assigned.
- H2O + 1,2-ditetradec-7-enoyl-sn-glycerol 3-phosphate => H+ + 1-tetradec-7-enoyl-sn-glycerol 3-phosphate + tetradecenoate in the cytosol. Phospholipase A2 (phosphatidate, n-C14:1) (periplasm) (EC 3.1.1.4), no gene assigned.
- H2O + 1,2-dihexadecanoyl-sn-glycerol 3-phosphate => H+ + Palmitate + 1-hexadecanoyl-sn-glycerol 3-phosphate in the cytosol. Phospholipase A2 (phosphatidate, n-C16:0) (periplasm) (EC 3.1.1.4), no gene assigned.
- H2O + 1,2-dihexadec-9-enoyl-sn-glycerol 3-phosphate => H+ + 1-hexadec-9-enoyl-sn-glycerol 3-phosphate + hexadecenoate in the cytosol. Phospholipase A2 (phosphatidate, n-C16:1) (periplasm) (EC 3.1.1.4), no gene assigned.
- H2O + 1,2-dioctadecanoyl-sn-glycerol 3-phosphate => 2 H+ + 1-octadecanoyl-sn-glycerol 3-phosphate + ocdca in the cytosol. Phospholipase A2 (phosphatidate, n-C18:0) (periplasm) (EC 3.1.1.4), no gene assigned.
- H2O + 1,2-dioctadec-11-enoyl-sn-glycerol 3-phosphate => H+ + 1-octadec-11-enoyl-sn-glycerol 3-phosphate + octadecenoate in the cytosol. Phospholipase A2 (phosphatidate, n-C18:1) (periplasm) (EC 3.1.1.4), no gene assigned.
- H2O + phosphatidylethanolamine didodecanoyl => H+ + ddca + 1-Acyl-sn-glycero-3-phosphoethanolamine dodecanoyl in the cytosol. Phospholipase A2 (phosphatidylethanolamine, n-C12:0) (periplasm) (EC 3.1.1.4), no gene assigned.
- H2O + phosphatidylethanolamine ditetradecanoyl => H+ + Myristic acid + 1-Acyl-sn-glycero-3-phosphoethanolamine tetradecanoyl in the cytosol. Phospholipase A2 (phosphatidylethanolamine, n-C14:0) (periplasm) (EC 3.1.1.4), no gene assigned.
- H2O + phosphatidylethanolamine ditetradec-7-enoyl => H+ + tetradecenoate + 1-Acyl-sn-glycero-3-phosphoethanolamine tetradec-7-enoyl in the cytosol. Phospholipase A2 (phosphatidylethanolamine, n-C14:1) (periplasm) (EC 3.1.1.4), no gene assigned.
- H2O + phosphatidylethanolamine dihexadecanoyl => H+ + Palmitate + 1-Acyl-sn-glycero-3-phosphoethanolamine hexadecanoyl in the cytosol. Phospholipase A2 (phosphatidylethanolamine, n-C16:0) (periplasm) (EC 3.1.1.4), no gene assigned.
- H2O + phosphatidylethanolamine dihexadec-9enoyl => H+ + hexadecenoate + 1-Acyl-sn-glycero-3-phosphoethanolamine hexadec-9-enoyl in the cytosol. Phospholipase A2 (phosphatidylethanolamine, n-C16:1) (periplasm) (EC 3.1.1.4), no gene assigned.
- H2O + phosphatidylethanolamine dioctadec-11-enoyl => H+ + octadecenoate + L-2-Lysophosphatidylethanolamine in the cytosol. Phospholipase A2 (phosphatidylethanolamine, n-C18:1) (periplasm) (EC 3.1.1.4), no gene assigned.
- H2O + Phosphatidylglycerol didodecanoyl => H+ + ddca + 1-Acyl-sn-glycero-3-phosphoglycerol dodecanoyl in the cytosol. Phospholipase A2 (phosphatidylglycerol, n-C12:0) (periplasm) (EC 3.1.1.4), no gene assigned.
- H2O + Phosphatidylglycerol ditetradecanoyl => H+ + Myristic acid + 1-Acyl-sn-glycero-3-phosphoglycerol tetradecanoyl in the cytosol. Phospholipase A2 (phosphatidylglycerol, n-C14:0) (periplasm) (EC 3.1.1.4), no gene assigned.
- H2O + Phosphatidylglycerol ditetradec-7-enoyl => H+ + tetradecenoate + 1-Acyl-sn-glycero-3-phosphoglycerol tetradec-7-enoyl in the cytosol. Phospholipase A2 (phosphatidylglycerol, n-C14:1) (periplasm) (EC 3.1.1.4), no gene assigned.
- H2O + Phosphatidylglycerol dihexadecanoyl => H+ + Palmitate + 1-Acyl-sn-glycero-3-phosphoglycerol hexadecanoyl in the cytosol. Phospholipase A2 (phosphatidylglycerol, n-C16:0) (periplasm) (EC 3.1.1.4), no gene assigned.
- H2O + Phosphatidylglycerol dihexadec-9-enoyl => H+ + hexadecenoate + 1-Acyl-sn-glycero-3-phosphoglycerol hexadec-9-enoyl in the cytosol. Phospholipase A2 (phosphatidylglycerol, n-C16:1) (periplasm) (EC 3.1.1.4), no gene assigned.
- H2O + Phosphatidylglycerol dioctadecanoyl => H+ + ocdca + 1-Acyl-sn-glycero-3-phosphoglycerol octadecanoyl in the cytosol. Phospholipase A2 (phosphatidylglycerol, n-C18:0) (periplasm) (EC 3.1.1.4), no gene assigned.
- H2O + Phosphatidylglycerol dioctadec-11-enoyl => H+ + octadecenoate + 1-Acyl-sn-glycero-3-phosphoglycerol octadec-11-enoyl in the cytosol. Phospholipase A2 (phosphatidylglycerol, n-C18:1) (periplasm) (EC 3.1.1.4), no gene assigned.
- ATP + CoA + octanoate => PPi + H+ + AMP + Octanoyl-CoA in the cytosol. octanoyl-CoA ligase (EC 6.2.1.3), no gene assigned.
- ATP + CoA + octadecynoate => PPi + AMP + Octadecynoyl-CoA in the cytosol. fatty-acid--CoA ligase (octadecynoate) (EC 6.2.1.3), no gene assigned.
- ATP + CoA + Decanoate => PPi + H+ + AMP + Decanoyl-CoA in the cytosol. fatty-acid--CoA ligase (decanoate), peroxisomal (EC 6.2.1.3), no gene assigned.
- ATP + CoA + Fatty acid (Iso-C16:1) <=> PPi + H+ + AMP + Iso-C16:1 CoA in the cytosol. fatty-acid--CoA ligase (Iso-C16:1) (EC 6.2.1.3), no gene assigned.
- ATP + CoA + Fatty acid (Anteiso-C17:1) <=> PPi + H+ + AMP + Anteiso-C17:1 CoA in the cytosol. fatty-acid--CoA ligase (anteiso-C17:1) (EC 6.2.1.3), no gene assigned.
- ATP + CoA + Fatty acid (Iso-C17:1) <=> PPi + H+ + AMP + Iso-C17:1 CoA in the cytosol. fatty-acid--CoA ligase (Iso-C17:1) (EC 6.2.1.3), no gene assigned.
- ATP + CoA + fa1 => PPi + AMP + Iso-C14:0 CoA in the cytosol. fatty-acid--CoA ligase (Iso-C14:0) (EC 6.2.1.3), no gene assigned.
- ATP + CoA + fa4 => PPi + AMP + Anteiso-C15:0 CoA in the cytosol. fatty-acid--CoA ligase (anteiso-C15:0) (EC 6.2.1.3), no gene assigned.
- ATP + CoA + fa3 => PPi + AMP + Iso-C15:0 CoA in the cytosol. fatty-acid--CoA ligase (Iso-C15:0) (EC 6.2.1.3), no gene assigned.
- ATP + CoA + fa6 => PPi + AMP + Iso-C16:0 CoA in the cytosol. fatty-acid--CoA ligase (Iso-C16:0) (EC 6.2.1.3), no gene assigned.
- ATP + CoA + fa11 => PPi + AMP + Iso-C17:0 CoA in the cytosol. fatty-acid--CoA ligase (Iso-C17:0) (EC 6.2.1.3), no gene assigned.
- ATP + CoA + Oleate => PPi + H+ + AMP + cis-octadec-9-enoyl-coa in the cytosol. acyl coa transferase (c18:1(c9)) (EC 6.2.1.3), no gene assigned.